UTP and CTP dephosphorylation II in Diaphorobacter nitroreducens
Subsystem of Diaphorobacter-nitroreducens (paromita98/RECONSTRUCTION-OF-GENOME-SCALE-METABOLIC-MODEL), a genome-scale metabolic model of Diaphorobacter nitroreducens. It holds 7 reactions and 8 genes.

- H2O + ATP -> Phosphate + H+ + ADP in the cytosol. ATP phosphohydrolase (protein-secreting) (EC 7.1.2.2, 3.6.3.14), encoded by NZ_CP016278_1_2934413_2932860 or NZ_CP016278_1_1032972_1034468 or NZ_CP016278_1_1460815_1460036 or NZ_CP016278_1_1598582_1596870 or NZ_CP016278_1_2354380_2355390 or NZ_CP016278_1_2511445_2509718 or NZ_CP016278_1_305360_304293.
- H2O + UTP -> Phosphate + H+ + UDP in the cytosol. UTP phosphohydrolase (EC 3.6.1.15), no gene assigned.
- H2O + GTP -> Phosphate + H+ + GDP in the cytosol. GTP phosphohydrolase (vesicle-releasing) (EC 3.6.1.15), no gene assigned.
- NH3 + ATP + UTP -> Phosphate + 2 H+ + ADP + CTP in the cytosol. UTP:ammonia ligase(ADP-forming) (EC 6.3.4.2), encoded by NZ_CP016278_1_2242511_2244160.
- H2O + CTP -> Phosphate + H+ + CDP in the cytosol. CTP phosphohydrolase (EC 3.6.1.15), no gene assigned.
- H2O + ATP + L-Glutamine + UTP -> Phosphate + 2 H+ + ADP + L-Glutamate + CTP in the cytosol. UTP:L-glutamine amido-ligase (ADP-forming) (EC 6.3.4.2), encoded by NZ_CP016278_1_2242511_2244160.
- H2O + ITP -> Phosphate + H+ + IDP in the cytosol. ITP phosphohydrolase (EC 3.6.1.15), no gene assigned.

Genes: NZ_CP016278_1_2934413_2932860, NZ_CP016278_1_1032972_1034468, NZ_CP016278_1_1460815_1460036, NZ_CP016278_1_1598582_1596870, NZ_CP016278_1_2354380_2355390, NZ_CP016278_1_2511445_2509718, NZ_CP016278_1_305360_304293, NZ_CP016278_1_2242511_2244160